Metabolic pathways - Pyrococcus abyssi (part 1 of 3)
KEGG pathway pab01100
Organism: Pyrococcus abyssi (Prokaryotes > Archaea > Methanobacteriota > Pyrococcus)
The steps and any description are KEGG's general ones. This genome's genes are matched to them by orthology.
Class: Pathway map

Glycolysis (Embden-Meyerhof pathway), glucose => pyruvate (module M00001, complete in this genome)
(1) alpha-D-Glucose <=> alpha-D-Glucose 6-phosphate. alpha-D-Glucose + ADP <=> alpha-D-Glucose 6-phosphate + AMP (R09085, EC 2.7.1.147). Catalysed by ADP-dependent phosphofructokinase/glucokinase: PAB0967, PAB2013.
(2) alpha-D-Glucose 6-phosphate <=> D-Fructose 6-phosphate (R13199, EC 5.3.1.9). Catalysed by glucose-6-phosphate isomerase, archaeal: PAB1199.
(3) D-Fructose 6-phosphate <=> D-Fructose 1,6-bisphosphate. ADP + D-Fructose 6-phosphate <=> AMP + D-Fructose 1,6-bisphosphate (R05805, EC 2.7.1.146). Catalysed by ADP-dependent phosphofructokinase/glucokinase: PAB0967, PAB2013.
(4) D-Fructose 1,6-bisphosphate <=> Glycerone phosphate + D-Glyceraldehyde 3-phosphate (R01068, EC 4.1.2.13). Catalysed by fructose 1,6-bisphosphate aldolase/phosphatase: PAB1515; fructose-bisphosphate aldolase, class I: PAB0049.
(5) Glycerone phosphate <=> D-Glyceraldehyde 3-phosphate. D-Glyceraldehyde 3-phosphate <=> Glycerone phosphate (R01015, EC 5.3.1.1). Catalysed by triosephosphate isomerase (TIM): PAB1208.
(6) D-Glyceraldehyde 3-phosphate <=> 3-Phospho-D-glyceroyl phosphate. D-Glyceraldehyde 3-phosphate + Orthophosphate + NAD+ <=> 3-Phospho-D-glyceroyl phosphate + NADH + H+ (R01061, EC 1.2.1.59). Catalysed by glyceraldehyde-3-phosphate dehydrogenase (NAD(P)+) (phosphorylating): gap (PAB0257). Alternatively: D-Glyceraldehyde 3-phosphate + Orthophosphate + NADP+ <=> 3-Phospho-D-glyceroyl phosphate + NADPH + H+ (R01063, EC 1.2.1.59). Catalysed by glyceraldehyde-3-phosphate dehydrogenase (NAD(P)+) (phosphorylating): gap.
(7) 3-Phospho-D-glyceroyl phosphate <=> 3-Phospho-D-glycerate. ATP + 3-Phospho-D-glycerate <=> ADP + 3-Phospho-D-glyceroyl phosphate (R01512, EC 2.7.2.3). Catalysed by phosphoglycerate kinase: PAB1679.
Alternative to steps 6-7: D-Glyceraldehyde 3-phosphate <=> 3-Phospho-D-glycerate. D-Glyceraldehyde 3-phosphate + H2O + 2 Oxidized ferredoxin <=> 3-Phospho-D-glycerate + 2 H+ + 2 Reduced ferredoxin (R07159, EC 1.2.7.6). Catalysed by glyceraldehyde-3-phosphate dehydrogenase (ferredoxin): PAB1315.
(8) 3-Phospho-D-glycerate <=> 2-Phospho-D-glycerate. 2-Phospho-D-glycerate <=> 3-Phospho-D-glycerate (R01518, EC 5.4.2.12). Catalysed by 2,3-bisphosphoglycerate-independent phosphoglycerate mutase: PAB2318.
(9) 2-Phospho-D-glycerate <=> Phosphoenolpyruvate. 2-Phospho-D-glycerate <=> Phosphoenolpyruvate + H2O (R00658, EC 4.2.1.11). Catalysed by enolase 1/2/3: eno-like (PAB0367), eno (PAB1126).
(10) Phosphoenolpyruvate <=> Pyruvate. ATP + Pyruvate <=> ADP + Phosphoenolpyruvate (R00200, EC 2.7.1.40). Catalysed by pyruvate kinase: PAB1441.

Gluconeogenesis, oxaloacetate => fructose-6P (module M00003, complete in this genome)
(1) Oxaloacetate <=> Phosphoenolpyruvate. GTP + Oxaloacetate <=> GDP + Phosphoenolpyruvate + CO2 (R00431, EC 4.1.1.32). Catalysed by phosphoenolpyruvate carboxykinase (GTP): PAB1253. Alternatively: ITP + Oxaloacetate <=> IDP + Phosphoenolpyruvate + CO2 (R00726, EC 4.1.1.32). Catalysed by phosphoenolpyruvate carboxykinase (GTP): PAB1253.
(2) Phosphoenolpyruvate <=> 2-Phospho-D-glycerate. Reaction R00658 (eno-like, eno), as in step 9 of module M00001.
(3) 2-Phospho-D-glycerate <=> 3-Phospho-D-glycerate. Reaction R01518 (PAB2318), as in step 8 of module M00001.
(4) 3-Phospho-D-glycerate <=> 3-Phospho-D-glyceroyl phosphate. Reaction R01512 (PAB1679), as in step 7 of module M00001.
(5) 3-Phospho-D-glyceroyl phosphate <=> D-Glyceraldehyde 3-phosphate. Reaction R01061 (gap), as in step 6 of module M00001. Alternatively: Reaction R01063 (gap), as in step 6 of module M00001.
(6) D-Glyceraldehyde 3-phosphate <=> Glycerone phosphate. Reaction R01015 (PAB1208), as in step 5 of module M00001.
(7) Glycerone phosphate + D-Glyceraldehyde 3-phosphate <=> D-Fructose 1,6-bisphosphate. Reaction R01068 (PAB1515, PAB0049), as in step 4 of module M00001.
(8) D-Fructose 1,6-bisphosphate <=> D-Fructose 6-phosphate. D-Fructose 1,6-bisphosphate + H2O <=> D-Fructose 6-phosphate + Orthophosphate (R00762, EC 3.1.3.11). Catalysed by fructose 1,6-bisphosphate aldolase/phosphatase: PAB1515.

C5 isoprenoid biosynthesis, mevalonate pathway, archaea (module M00849, complete in this genome)
(1) Acetyl-CoA <=> Acetoacetyl-CoA. 2 Acetyl-CoA <=> CoA + Acetoacetyl-CoA (R00238, EC 2.3.1.9). Catalysed by acetyl-CoA C-acetyltransferase: acaB (PAB0907).
(2) Acetoacetyl-CoA + Acetyl-CoA <=> (S)-3-Hydroxy-3-methylglutaryl-CoA. (S)-3-Hydroxy-3-methylglutaryl-CoA + CoA <=> Acetyl-CoA + H2O + Acetoacetyl-CoA (R01978, EC 2.3.3.10). Catalysed by hydroxymethylglutaryl-CoA synthase: acaA (PAB0906).
(3) (S)-3-Hydroxy-3-methylglutaryl-CoA <=> (R)-Mevalonate. (R)-Mevalonate + CoA + 2 NADP+ <=> (S)-3-Hydroxy-3-methylglutaryl-CoA + 2 NADPH + 2 H+ (R02082, EC 1.1.1.34). Catalysed by hydroxymethylglutaryl-CoA reductase (NADPH): PAB2106.
(4) (R)-Mevalonate <=> (R)-5-Phosphomevalonate. ATP + (R)-Mevalonate <=> ADP + (R)-5-Phosphomevalonate (R02245, EC 2.7.1.36). Catalysed by mevalonate kinase: mvk (PAB0372).
(5) (R)-5-Phosphomevalonate <=> trans-Anhydromevalonate 5-phosphate. (R)-5-Phosphomevalonate <=> trans-Anhydromevalonate 5-phosphate + H2O (R12894, EC 4.2.1.182). Catalysed by phosphomecalonate degydratase small subunit: PAB1062; phosphomecalonate degydratase large subunit: PAB1061.
(6) trans-Anhydromevalonate 5-phosphate <=> Isopentenyl phosphate. trans-Anhydromevalonate 5-phosphate <=> Isopentenyl phosphate + CO2 (R12895, EC 4.1.1.126). Catalysed by flavin prenyltransferase: d1 (PAB0651); anhydromevalonate phosphate decarboxylase: PAB1798.
(7) From the product of step 3: (R)-Mevalonate <=> (R)-Mevalonate 3-phosphate. Reaction R10779. No gene is listed for this step.
(8) (R)-Mevalonate 3-phosphate <=> (R)-Mevalonate 3,5-bisphosphate. Reaction R10780. No gene is listed for this step.
(9) (R)-Mevalonate 3,5-bisphosphate <=> Isopentenyl phosphate. Reaction R10781. No gene is listed for this step.
(10) Isopentenyl phosphate <=> Isopentenyl diphosphate. ATP + Isopentenyl phosphate <=> ADP + Isopentenyl diphosphate (R10093, EC 2.7.4.26). Catalysed by isopentenyl phosphate kinase: argB-like (PAB0373).
(11) Isopentenyl diphosphate <=> Dimethylallyl diphosphate (R01123, EC 5.3.3.2). Catalysed by isopentenyl-diphosphate Delta-isomerase: PAB1662.

Coenzyme A biosynthesis, archaea, 2-oxoisovalerate => 4-phosphopantoate => CoA (module M00914, complete in this genome)
(1) 3-Methyl-2-oxobutanoic acid <=> 2-Dehydropantoate. 5,10-Methylenetetrahydrofolate + 3-Methyl-2-oxobutanoic acid + H2O <=> Tetrahydrofolate + 2-Dehydropantoate (R01226, EC 2.1.2.11). Catalysed by 3-methyl-2-oxobutanoate hydroxymethyltransferase: nB (PAB0570).
(2) 2-Dehydropantoate <=> (R)-Pantoate. (R)-Pantoate + NADP+ <=> 2-Dehydropantoate + NADPH + H+ (R02472, EC 1.1.1.169). Catalysed by 2-dehydropantoate 2-reductase: apbA (PAB0512).
(3) (R)-Pantoate <=> (R)-4-Phosphopantoate. ATP + (R)-Pantoate <=> ADP + (R)-4-Phosphopantoate (R09378, EC 2.7.1.169). Catalysed by pantoate kinase: PAB2407.
(4) (R)-4-Phosphopantoate <=> D-4'-Phosphopantothenate. ATP + (R)-4-Phosphopantoate + beta-Alanine <=> AMP + Diphosphate + D-4'-Phosphopantothenate (R09379, EC 6.3.2.36). Catalysed by 4-phosphopantoate---beta-alanine ligase: PAB1906.
(5) D-4'-Phosphopantothenate <=> (R)-4'-Phosphopantothenoyl-L-cysteine. CTP + D-4'-Phosphopantothenate + L-Cysteine <=> CMP + Diphosphate + (R)-4'-Phosphopantothenoyl-L-cysteine (R04231, EC 6.3.2.5). Catalysed by phosphopantothenoylcysteine decarboxylase / phosphopantothenate---cysteine ligase: PAB1897.
(6) (R)-4'-Phosphopantothenoyl-L-cysteine <=> Pantetheine 4'-phosphate. (R)-4'-Phosphopantothenoyl-L-cysteine <=> Pantetheine 4'-phosphate + CO2 (R03269, EC 4.1.1.36). Catalysed by phosphopantothenoylcysteine decarboxylase / phosphopantothenate---cysteine ligase: PAB1897.
(7) Pantetheine 4'-phosphate <=> Dephospho-CoA. ATP + Pantetheine 4'-phosphate <=> Diphosphate + Dephospho-CoA (R03035, EC 2.7.7.3). Catalysed by pantetheine-phosphate adenylyltransferase: PAB0944.
(8) Dephospho-CoA <=> CoA. GTP + Dephospho-CoA <=> GDP + CoA (R12608, EC 2.7.1.237). Catalysed by GTP-dependent dephospho-CoA kinase: PAB1106.

Pentose bisphosphate pathway (nucleoside degradation), archaea, nucleoside/NMP => 3-PGA/glycerone phosphate (module M00968, complete in this genome)
(1) Uridine <=> alpha-D-Ribose 1-phosphate. Reaction R01876. No gene is listed for this step.
(2) New starting compound: Guanosine <=> alpha-D-Ribose 1-phosphate. Guanosine + Orthophosphate <=> Guanine + alpha-D-Ribose 1-phosphate (R02147, EC 2.4.2.15). Catalysed by guanosine phosphorylase: PAB1659.
(3) alpha-D-Ribose 1-phosphate <=> D-Ribose 1,5-bisphosphate. ADP + alpha-D-Ribose 1-phosphate <=> AMP + D-Ribose 1,5-bisphosphate (R11535, EC 2.7.1.212). Catalysed by alpha-D-ribose-1-phosphate 5-kinase (ADP): rbsk (PAB0280).
(4) New starting compound: AMP <=> D-Ribose 1,5-bisphosphate. AMP + Orthophosphate <=> Adenine + D-Ribose 1,5-bisphosphate (R10836, EC 2.4.2.57). Catalysed by AMP phosphorylase: PAB1982.
(5) New starting compound: CMP <=> D-Ribose 1,5-bisphosphate. CMP + Orthophosphate <=> Cytosine + D-Ribose 1,5-bisphosphate (R10837, EC 2.4.2.57). Catalysed by AMP phosphorylase: PAB1982.
(6) New starting compound: UMP <=> D-Ribose 1,5-bisphosphate. UMP + Orthophosphate <=> Uracil + D-Ribose 1,5-bisphosphate (R10838, EC 2.4.2.57). Catalysed by AMP phosphorylase: PAB1982.
(7) D-Ribose 1,5-bisphosphate <=> D-Ribulose 1,5-bisphosphate (R10555, EC 5.3.1.29). Catalysed by ribose 1,5-bisphosphate isomerase: PAB2402.
(8) D-Ribulose 1,5-bisphosphate <=> 3-Phospho-D-glycerate. D-Ribulose 1,5-bisphosphate + Oxygen <=> 3-Phospho-D-glycerate + 2-Phosphoglycolate (R03140, EC 4.1.1.39). Catalysed by ribulose-bisphosphate carboxylase large chain: PAB1580.
(9) From the product of step 7: D-Ribulose 1,5-bisphosphate <=> D-Ribulose 1-phosphate. Reaction R13090. No gene is listed for this step.
(10) D-Ribulose 1-phosphate <=> Glycerone phosphate. D-Ribulose 1-phosphate <=> Glycerone phosphate + Glycolaldehyde (R12696, EC 4.1.2.17). Catalysed by L-fuculose-phosphate aldolase: fucA (PAB0117).

Shikimate pathway, phosphoenolpyruvate + erythrose-4P => chorismate (module M00022, complete in this genome)
(1) Phosphoenolpyruvate + D-Erythrose 4-phosphate <=> 2-Dehydro-3-deoxy-D-arabino-heptonate 7-phosphate. Phosphoenolpyruvate + D-Erythrose 4-phosphate + H2O <=> 2-Dehydro-3-deoxy-D-arabino-heptonate 7-phosphate + Orthophosphate (R01826, EC 2.5.1.54). Catalysed by 3-deoxy-7-phosphoheptulonate synthase: aroG (PAB0297).
(2) 2-Dehydro-3-deoxy-D-arabino-heptonate 7-phosphate <=> 3-Dehydroquinate. 2-Dehydro-3-deoxy-D-arabino-heptonate 7-phosphate <=> 3-Dehydroquinate + Orthophosphate (R03083, EC 4.2.3.4). Catalysed by 3-dehydroquinate synthase: aroB (PAB0298).
(3) 3-Dehydroquinate <=> 3-Dehydroshikimate. 3-Dehydroquinate <=> 3-Dehydroshikimate + H2O (R03084, EC 4.2.1.10). Catalysed by 3-dehydroquinate dehydratase I: aroD (PAB0299).
(4) 3-Dehydroshikimate <=> Shikimate. Shikimate + NADP+ <=> 3-Dehydroshikimate + NADPH + H+ (R02413, EC 1.1.1.25). Catalysed by shikimate dehydrogenase: aroE (PAB0300).
(5) Shikimate <=> Shikimate 3-phosphate. ATP + Shikimate <=> ADP + Shikimate 3-phosphate (R02412, EC 2.7.1.71). Catalysed by shikimate kinase: thrB-2 (PAB0301).
(6) Shikimate 3-phosphate <=> 5-O-(1-Carboxyvinyl)-3-phosphoshikimate. Phosphoenolpyruvate + Shikimate 3-phosphate <=> Orthophosphate + 5-O-(1-Carboxyvinyl)-3-phosphoshikimate (R03460, EC 2.5.1.19). Catalysed by 3-phosphoshikimate 1-carboxyvinyltransferase: aroA (PAB0306).
(7) 5-O-(1-Carboxyvinyl)-3-phosphoshikimate <=> Chorismate. 5-O-(1-Carboxyvinyl)-3-phosphoshikimate <=> Chorismate + Orthophosphate (R01714, EC 4.2.3.5). Catalysed by chorismate synthase: aroC (PAB0307).

Tryptophan biosynthesis, chorismate => tryptophan (module M00023, complete in this genome)
(1) Chorismate <=> Anthranilate. Chorismate + Ammonia <=> Anthranilate + Pyruvate + H2O (R00985, EC 4.1.3.27). Catalysed by anthranilate synthase component I: PAB2045; anthranilate synthase component II: PAB2046. Alternatively: Chorismate + L-Glutamine <=> Anthranilate + Pyruvate + L-Glutamate (R00986, EC 4.1.3.27). Catalysed by anthranilate synthase component I: PAB2045; anthranilate synthase component II: PAB2046.
(2) Anthranilate <=> N-(5-Phospho-D-ribosyl)anthranilate. N-(5-Phospho-D-ribosyl)anthranilate + Diphosphate <=> Anthranilate + 5-Phospho-alpha-D-ribose 1-diphosphate (R01073, EC 2.4.2.18). Catalysed by anthranilate phosphoribosyltransferase: PAB2044.
(3) N-(5-Phospho-D-ribosyl)anthranilate <=> 1-(2-Carboxyphenylamino)-1-deoxy-D-ribulose 5-phosphate (R03509, EC 5.3.1.24). Catalysed by phosphoribosylanthranilate isomerase: PAB2047.
(4) 1-(2-Carboxyphenylamino)-1-deoxy-D-ribulose 5-phosphate <=> Indoleglycerol phosphate. 1-(2-Carboxyphenylamino)-1-deoxy-D-ribulose 5-phosphate <=> Indoleglycerol phosphate + CO2 + H2O (R03508, EC 4.1.1.48). Catalysed by indole-3-glycerol phosphate synthase: PAB2043.
(5) Indoleglycerol phosphate <=> L-Tryptophan. L-Serine + Indoleglycerol phosphate <=> L-Tryptophan + D-Glyceraldehyde 3-phosphate + H2O (R02722, EC 4.2.1.20). Catalysed by tryptophan synthase alpha chain: PAB2049; tryptophan synthase beta chain: PAB2048; tryptophan synthase beta chain: PAB1970.

Threonine biosynthesis, aspartate => homoserine => threonine (module M00018, complete in this genome)
(1) L-Aspartate <=> 4-Phospho-L-aspartate. ATP + L-Aspartate <=> ADP + 4-Phospho-L-aspartate (R00480, EC 2.7.2.4). Catalysed by aspartate kinase: PAB1674, PAB1675.
(2) 4-Phospho-L-aspartate <=> L-Aspartate 4-semialdehyde. L-Aspartate 4-semialdehyde + Orthophosphate + NADP+ <=> 4-Phospho-L-aspartate + NADPH + H+ (R02291, EC 1.2.1.11). Catalysed by aspartate-semialdehyde dehydrogenase: PAB1678.
(3) L-Aspartate 4-semialdehyde <=> L-Homoserine. L-Homoserine + NAD+ <=> L-Aspartate 4-semialdehyde + NADH + H+ (R01773, EC 1.1.1.3). Catalysed by homoserine dehydrogenase: hom (PAB0610). Alternatively: L-Homoserine + NADP+ <=> L-Aspartate 4-semialdehyde + NADPH + H+ (R01775, EC 1.1.1.3). Catalysed by homoserine dehydrogenase: hom.
(4) L-Homoserine <=> O-Phospho-L-homoserine. ATP + L-Homoserine <=> ADP + O-Phospho-L-homoserine (R01771, EC 2.7.1.39). Catalysed by homoserine kinase: PAB1676.
(5) O-Phospho-L-homoserine <=> L-Threonine. O-Phospho-L-homoserine + H2O <=> L-Threonine + Orthophosphate (R01466, EC 4.2.3.1). Catalysed by threonine synthase: thrC-like (PAB0369), PAB1677, PAB1869.

Pyrimidine ribonucleotide biosynthesis, UMP => UDP/UTP,CDP/CTP (module M00052, complete in this genome)
(1) UMP <=> UDP. ATP + UMP <=> ADP + UDP (R00158, EC 2.7.4.22). Catalysed by uridylate kinase: PAB1870.
(2) UDP <=> UTP. ATP + UDP <=> ADP + UTP (R00156, EC 2.7.4.6). Catalysed by nucleoside-diphosphate kinase: PAB1489.
(3) UTP <=> CTP. ATP + UTP + Ammonia <=> ADP + Orthophosphate + CTP (R00571, EC 6.3.4.2). Catalysed by CTP synthase: pyrG (PAB0231). Alternatively: ATP + UTP + L-Glutamine + H2O <=> ADP + Orthophosphate + CTP + L-Glutamate (R00573, EC 6.3.4.2). Catalysed by CTP synthase: pyrG.
(4) CTP <=> CDP. ATP + CDP <=> ADP + CTP (R00570, EC 2.7.4.6). Catalysed by nucleoside-diphosphate kinase: PAB1489.

Molybdenum cofactor biosynthesis, GTP => molybdenum cofactor (module M00880, complete in this genome)
(1) GTP <=> (8S)-3',8-Cyclo-7,8-dihydroguanosine 5'-triphosphate. GTP + S-Adenosyl-L-methionine + Reduced acceptor <=> (8S)-3',8-Cyclo-7,8-dihydroguanosine 5'-triphosphate + 5'-Deoxyadenosine + L-Methionine + Acceptor (R09394, EC 4.1.99.22). Catalysed by GTP 3',8-cyclase: PAB2273.
(2) (8S)-3',8-Cyclo-7,8-dihydroguanosine 5'-triphosphate <=> Precursor Z. (8S)-3',8-Cyclo-7,8-dihydroguanosine 5'-triphosphate + H2O <=> Precursor Z + Diphosphate (R11372, EC 4.6.1.17). Catalysed by cyclic pyranopterin monophosphate synthase: PAB2103.
(3) Precursor Z <=> Molybdopterin. Precursor Z + 2 Thiocarboxy-[sulfur-carrier protein] <=> Molybdopterin + 2 Sulfur-carrier protein (R09395, EC 2.8.1.12). Catalysed by molybdopterin synthase catalytic subunit: moaE (PAB0110).
(4) Molybdopterin <=> Adenylated molybdopterin. ATP + Molybdopterin <=> Diphosphate + Adenylated molybdopterin (R09726, EC 2.7.7.75). Catalysed by molybdopterin adenylyltransferase: PAB1354.
(5) Adenylated molybdopterin <=> Molybdoenzyme molybdenum cofactor. Adenylated molybdopterin + Molybdate <=> Molybdoenzyme molybdenum cofactor + AMP + H2O (R09735, EC 2.10.1.1). Catalysed by molybdopterin molybdotransferase: PAB1436, PAB2014.

Thiamine biosynthesis, archaea, AIR (+ NAD+) => TMP/TPP (module M00896, complete in this genome)
(1) Glycine + NAD+ <=> ADP-5-ethyl-4-methylthiazole-2-carboxylate. NAD+ + Glycine + Hydrogen sulfide <=> Nicotinamide + ADP-5-ethyl-4-methylthiazole-2-carboxylate + 3 H2O (R12026, EC 2.4.2.59). Catalysed by sulfide-dependent adenosine diphosphate thiazole synthase: thi1 (PAB0536).
(2) ADP-5-ethyl-4-methylthiazole-2-carboxylate <=> 2-(2-Carboxy-4-methylthiazol-5-yl)ethyl phosphate. Reaction R10711. No gene is listed for this step.
(3) New starting compound: Aminoimidazole ribotide <=> 4-Amino-2-methyl-5-(phosphooxymethyl)pyrimidine. Aminoimidazole ribotide + S-Adenosyl-L-methionine <=> 4-Amino-2-methyl-5-(phosphooxymethyl)pyrimidine + 5'-Deoxyadenosine + L-Methionine + Formate + CO (R03472, EC 4.1.99.17). Catalysed by phosphomethylpyrimidine synthase: PAB1930.
(4) 4-Amino-2-methyl-5-(phosphooxymethyl)pyrimidine <=> 4-Amino-5-hydroxymethyl-2-methylpyrimidine diphosphate. ATP + 4-Amino-2-methyl-5-(phosphooxymethyl)pyrimidine <=> ADP + 4-Amino-5-hydroxymethyl-2-methylpyrimidine diphosphate (R04509, EC 2.7.4.7). Catalysed by hydroxymethylpyrimidine kinase / phosphomethylpyrimidine kinase / thiamine-phosphate diphosphorylase: PAB1646.
(5) 4-Amino-5-hydroxymethyl-2-methylpyrimidine diphosphate + 2-(2-Carboxy-4-methylthiazol-5-yl)ethyl phosphate <=> Thiamin monophosphate. 4-Amino-5-hydroxymethyl-2-methylpyrimidine diphosphate + 2-(2-Carboxy-4-methylthiazol-5-yl)ethyl phosphate <=> Thiamin monophosphate + Diphosphate + CO2 (R10712, EC 2.5.1.3). Catalysed by thiamine-phosphate pyrophosphorylase: PAB1645; hydroxymethylpyrimidine kinase / phosphomethylpyrimidine kinase / thiamine-phosphate diphosphorylase: PAB1646.
(6) Thiamin monophosphate <=> Thiamin diphosphate. ATP + Thiamin monophosphate <=> ADP + Thiamin diphosphate (R00617, EC 2.7.4.16). Catalysed by thiamine-monophosphate kinase: thiL (PAB2358).

Adenine ribonucleotide biosynthesis, IMP => ADP,ATP (module M00049, complete in this genome)
(1) IMP <=> N6-(1,2-Dicarboxyethyl)-AMP. GTP + IMP + L-Aspartate <=> GDP + Orthophosphate + N6-(1,2-Dicarboxyethyl)-AMP (R01135, EC 6.3.4.4). Catalysed by adenylosuccinate synthase: PAB1303.
(2) N6-(1,2-Dicarboxyethyl)-AMP <=> AMP. N6-(1,2-Dicarboxyethyl)-AMP <=> Fumarate + AMP (R01083, EC 4.3.2.2). Catalysed by adenylosuccinate lyase: purB (PAB0829).
(3) AMP <=> ADP. ATP + AMP <=> 2 ADP (R00127, EC 2.7.4.3). Catalysed by adenylate kinase: adkE (PAB0739), PAB2140; adenylate kinase: PAB0757.
(4) ADP <=> ATP. ATP + NDP <=> ADP + Nucleoside triphosphate (R00331, EC 2.7.4.6). Catalysed by nucleoside-diphosphate kinase: PAB1489.

Polyamine biosynthesis, arginine => agmatine => putrescine => spermidine (module M00133, complete in this genome)
(1) L-Arginine <=> Agmatine. L-Arginine <=> Agmatine + CO2 (R00566, EC 4.1.1.19). Catalysed by arginine decarboxylase: PAB0382.
(2) Agmatine <=> Putrescine. Agmatine + H2O <=> Putrescine + Urea (R01157, EC 3.5.3.11). Catalysed by agmatinase: speB (PAB0050), PAB1539.
(3) New starting compound: S-Adenosyl-L-methionine <=> S-Adenosylmethioninamine. S-Adenosyl-L-methionine + H+ <=> S-Adenosylmethioninamine + CO2 (R00178, EC 4.1.1.50). Catalysed by S-adenosylmethionine decarboxylase: PAB1162.
(4) S-Adenosylmethioninamine + Putrescine <=> Spermidine. S-Adenosylmethioninamine + Putrescine <=> 5'-Methylthioadenosine + Spermidine (R01920, EC 2.5.1.16). Catalysed by spermidine synthase: PAB2221.

Leucine biosynthesis, 2-oxoisovalerate => 2-oxoisocaproate (module M00432, complete in this genome)
(1) 3-Methyl-2-oxobutanoic acid + Acetyl-CoA <=> alpha-Isopropylmalate. alpha-Isopropylmalate + CoA <=> Acetyl-CoA + 3-Methyl-2-oxobutanoic acid + H2O (R01213, EC 2.3.3.13). Catalysed by 2-isopropylmalate synthase: leuA-2 (PAB0286), leuA-1 (PAB0890), leuA-3 (PAB0894).
(2) alpha-Isopropylmalate => (2R,3S)-3-Isopropylmalate. alpha-Isopropylmalate <=> 2-Isopropylmaleate + H2O (R03968, EC 4.2.1.33). Catalysed by 3-isopropylmalate/(R)-2-methylmalate dehydratase large subunit: leuC-2 (PAB0287), leuC-1 (PAB0891); 3-isopropylmalate/(R)-2-methylmalate dehydratase small subunit: leuD-2 (PAB0288), leuD-1 (PAB0892). Then: (2R,3S)-3-Isopropylmalate <=> 2-Isopropylmaleate + H2O (R04001, EC 4.2.1.33). Catalysed by 3-isopropylmalate/(R)-2-methylmalate dehydratase large subunit: leuC-2, leuC-1; 3-isopropylmalate/(R)-2-methylmalate dehydratase small subunit: leuD-2, leuD-1.
(3) (2R,3S)-3-Isopropylmalate <=> 4-Methyl-2-oxopentanoate. (2R,3S)-3-Isopropylmalate + NAD+ <=> (2S)-2-Isopropyl-3-oxosuccinate + NADH + H+ (R04426, EC 1.1.1.85). Catalysed by 3-isopropylmalate dehydrogenase: leuB-1 (PAB2424). Then: 4-Methyl-2-oxopentanoate + CO2 <=> (2S)-2-Isopropyl-3-oxosuccinate (R01652). Non-enzymatic.

dTDP-L-Rha biosynthesis, Glc-1P => dTDP-L-Rha (module M00793, complete in this genome)
(1) D-Glucose 1-phosphate <=> dTDP-glucose. dTTP + D-Glucose 1-phosphate <=> Diphosphate + dTDP-glucose (R02328, EC 2.7.7.24). Catalysed by glucose-1-phosphate thymidylyltransferase: graD-3 (PAB0784), graD-1 (PAB1053); UDP-N-acetylglucosamine diphosphorylase / glucose-1-phosphate thymidylyltransferase / UDP-N-acetylgalactosamine diphosphorylase / glucosamine-1-phosphate N-acetyltransferase / galactosamine-1-phosphate N-acetyltransferase: graD-2 (PAB1115).
(2) dTDP-glucose <=> dTDP-4-oxo-6-deoxy-D-glucose. dTDP-glucose <=> dTDP-4-oxo-6-deoxy-D-glucose + H2O (R06513, EC 4.2.1.46). Catalysed by dTDP-glucose 4,6-dehydratase: rfbB (PAB0785).
(3) dTDP-4-oxo-6-deoxy-D-glucose <=> dTDP-4-dehydro-beta-L-rhamnose (R06514, EC 5.1.3.13). Catalysed by dTDP-4-dehydrorhamnose 3,5-epimerase: rfbC (PAB0787).
(4) dTDP-4-dehydro-beta-L-rhamnose <=> dTDP-L-rhamnose. dTDP-L-rhamnose + NADP+ <=> dTDP-4-dehydro-beta-L-rhamnose + NADPH + H+ (R02777, EC 1.1.1.133). Catalysed by dTDP-4-dehydrorhamnose reductase: PAB0789.

Glycogen biosynthesis, glucose-1P => glycogen/starch (module M00854, complete in this genome)
(1) D-Glucose 1-phosphate <=> UDP-glucose. UTP + D-Glucose 1-phosphate <=> Diphosphate + UDP-glucose (R00289, EC 2.7.7.9). Catalysed by UTP--glucose-1-phosphate uridylyltransferase: PAB0771.
(2) UDP-glucose <=> Amylose. UDP-glucose + Amylose <=> UDP + Amylose (R00292, EC 2.4.1.242). Catalysed by glycogen synthase: PAB2292.
(3) From the substrate of step 1: D-Glucose 1-phosphate <=> ADP-glucose. Reaction R00948. No gene is listed for this step.
(4) ADP-glucose <=> Amylose. ADP-glucose + Amylose <=> ADP + Amylose (R02421, EC 2.4.1.242). Catalysed by glycogen synthase: PAB2292.
(5) Amylose <=> Starch (R02110, EC 2.4.1.18). Catalysed by 1,4-alpha-glucan branching enzyme: PAB1857.

UDP-GlcNAc biosynthesis, prokaryotes, Fru-6P => UDP-GlcNAc (module M00909, complete in this genome)
(1) D-Fructose 6-phosphate <=> D-Glucosamine 6-phosphate. L-Glutamine + D-Fructose 6-phosphate <=> L-Glutamate + D-Glucosamine 6-phosphate (R00768, EC 2.6.1.16). Catalysed by glutamine---fructose-6-phosphate transaminase (isomerizing): PAB1348, PAB2201.
(2) D-Glucosamine 6-phosphate <=> alpha-D-Glucosamine 1-phosphate. alpha-D-Glucosamine 1-phosphate <=> D-Glucosamine 6-phosphate (R02060, EC 5.4.2.10). Catalysed by phosphoglucosamine mutase: PAB1666.
(3) alpha-D-Glucosamine 1-phosphate <=> N-Acetyl-alpha-D-glucosamine 1-phosphate. Acetyl-CoA + alpha-D-Glucosamine 1-phosphate <=> CoA + N-Acetyl-alpha-D-glucosamine 1-phosphate (R05332, EC 2.3.1.157). Catalysed by UDP-N-acetylglucosamine diphosphorylase / glucose-1-phosphate thymidylyltransferase / UDP-N-acetylgalactosamine diphosphorylase / glucosamine-1-phosphate N-acetyltransferase / galactosamine-1-phosphate N-acetyltransferase: graD-2.
(4) N-Acetyl-alpha-D-glucosamine 1-phosphate <=> UDP-N-acetyl-alpha-D-glucosamine. UTP + N-Acetyl-alpha-D-glucosamine 1-phosphate <=> Diphosphate + UDP-N-acetyl-alpha-D-glucosamine (R00416, EC 2.7.7.23). Catalysed by UDP-N-acetylglucosamine diphosphorylase / glucose-1-phosphate thymidylyltransferase / UDP-N-acetylgalactosamine diphosphorylase / glucosamine-1-phosphate N-acetyltransferase / galactosamine-1-phosphate N-acetyltransferase: graD-2.

Thiamine salvage pathway, HMP/HET => TMP (module M00899, complete in this genome)
(1) 5-(2-Hydroxyethyl)-4-methylthiazole <=> 4-Methyl-5-(2-phosphooxyethyl)thiazole. ATP + 5-(2-Hydroxyethyl)-4-methylthiazole <=> ADP + 4-Methyl-5-(2-phosphooxyethyl)thiazole (R04448, EC 2.7.1.50). Catalysed by hydroxyethylthiazole kinase: PAB2432.
(2) New starting compound: 4-Amino-5-hydroxymethyl-2-methylpyrimidine <=> 4-Amino-2-methyl-5-(phosphooxymethyl)pyrimidine. ATP + 4-Amino-5-hydroxymethyl-2-methylpyrimidine <=> ADP + 4-Amino-2-methyl-5-(phosphooxymethyl)pyrimidine (R03471, EC 2.7.1.49). Catalysed by hydroxymethylpyrimidine kinase / phosphomethylpyrimidine kinase / thiamine-phosphate diphosphorylase: PAB1646.
(3) 4-Amino-2-methyl-5-(phosphooxymethyl)pyrimidine <=> 4-Amino-5-hydroxymethyl-2-methylpyrimidine diphosphate. Reaction R04509 (PAB1646), as in step 4 of module M00896.
(4) 4-Amino-5-hydroxymethyl-2-methylpyrimidine diphosphate + 4-Methyl-5-(2-phosphooxyethyl)thiazole <=> Thiamin monophosphate. 4-Amino-5-hydroxymethyl-2-methylpyrimidine diphosphate + 4-Methyl-5-(2-phosphooxyethyl)thiazole <=> Diphosphate + Thiamin monophosphate (R03223, EC 2.5.1.3). Catalysed by thiamine-phosphate pyrophosphorylase: PAB1645; hydroxymethylpyrimidine kinase / phosphomethylpyrimidine kinase / thiamine-phosphate diphosphorylase: PAB1646.

Serine biosynthesis, glycerate-3P => serine (module M00020, complete in this genome)
(1) 3-Phospho-D-glycerate <=> 3-Phosphonooxypyruvate. 3-Phospho-D-glycerate + NAD+ <=> 3-Phosphonooxypyruvate + NADH + H+ (R01513, EC 1.1.1.95). Catalysed by D-3-phosphoglycerate dehydrogenase / 2-oxoglutarate reductase: serA-like (PAB0514).
(2) 3-Phosphonooxypyruvate <=> O-Phospho-L-serine. O-Phospho-L-serine + 2-Oxoglutarate <=> 3-Phosphonooxypyruvate + L-Glutamate (R04173, EC 2.6.1.52). Catalysed by phosphoserine transaminase: PAB1801.
(3) O-Phospho-L-serine <=> L-Serine. O-Phospho-L-serine + H2O <=> L-Serine + Orthophosphate (R00582, EC 3.1.3.3). Catalysed by phosphoserine phosphatase: PAB1207.

C10-C20 isoprenoid biosynthesis, bacteria (module M00364, complete in this genome)
(1) Dimethylallyl diphosphate + Isopentenyl diphosphate <=> Geranyl diphosphate. Dimethylallyl diphosphate + Isopentenyl diphosphate <=> Diphosphate + Geranyl diphosphate (R01658, EC 2.5.1.1). Catalysed by geranylgeranyl diphosphate synthase, type I: PAB2389.
(2) Geranyl diphosphate + Isopentenyl diphosphate <=> trans,trans-Farnesyl diphosphate. Geranyl diphosphate + Isopentenyl diphosphate <=> Diphosphate + trans,trans-Farnesyl diphosphate (R02003, EC 2.5.1.10). Catalysed by geranylgeranyl diphosphate synthase, type I: PAB2389.
(3) trans,trans-Farnesyl diphosphate + Isopentenyl diphosphate <=> Geranylgeranyl diphosphate. trans,trans-Farnesyl diphosphate + Isopentenyl diphosphate <=> Diphosphate + Geranylgeranyl diphosphate (R02061, EC 2.5.1.29). Catalysed by geranylgeranyl diphosphate synthase, type I: PAB2389.

Pentose phosphate pathway, archaea, fructose-6P => ribose-5P (module M00580, complete in this genome)
(1) D-Fructose 6-phosphate <=> D-arabino-Hex-3-ulose 6-phosphate. D-arabino-Hex-3-ulose 6-phosphate <=> D-Fructose 6-phosphate (R05339, EC 5.3.1.27). Catalysed by 3-hexulose-6-phosphate synthase / 6-phospho-3-hexuloisomerase: PAB1222.
(2) D-arabino-Hex-3-ulose 6-phosphate <=> D-Ribulose 5-phosphate. D-Ribulose 5-phosphate + Formaldehyde <=> D-arabino-Hex-3-ulose 6-phosphate (R05338, EC 4.1.2.43). Catalysed by 3-hexulose-6-phosphate synthase / 6-phospho-3-hexuloisomerase: PAB1222.
(3) D-Ribulose 5-phosphate <=> D-Ribose 5-phosphate. D-Ribose 5-phosphate <=> D-Ribulose 5-phosphate (R01056, EC 5.3.1.6). Catalysed by ribose 5-phosphate isomerase A: rpi (PAB0522).

GDP-Man biosynthesis, Fru-6P => GDP-Man (module M01000, complete in this genome)
(1) D-Fructose 6-phosphate <=> D-Mannose 6-phosphate. D-Mannose 6-phosphate <=> D-Fructose 6-phosphate (R00772, EC 5.3.1.8). Catalysed by mannose-1-phosphate guanylyltransferase / mannose-6-phosphate isomerase: manC (PAB0818).
(2) D-Mannose 6-phosphate <=> D-Mannose 1-phosphate (R01818, EC 5.4.2.8). Catalysed by phosphomannomutase / phosphoglucomutase: pmm (PAB0819).
(3) D-Mannose 1-phosphate <=> GDP-mannose. GTP + D-Mannose 1-phosphate <=> Diphosphate + GDP-mannose (R00885, EC 2.7.7.13). Catalysed by mannose-1-phosphate guanylyltransferase: mpg (PAB0317), PAB0645; mannose-1-phosphate guanylyltransferase / mannose-6-phosphate isomerase: manC.

UDP-ManNAcA biosynthesis, UDP-GlcNAc => UDP-ManNAcA (module M01014, complete in this genome)
(1) UDP-N-acetyl-alpha-D-glucosamine <=> UDP-N-acetyl-D-mannosamine (R00420, EC 5.1.3.14). Catalysed by UDP-N-acetylglucosamine 2-epimerase (non-hydrolysing): wlbD (PAB0379).
(2) UDP-N-acetyl-D-mannosamine <=> UDP-N-acetyl-D-mannosaminouronate. UDP-N-acetyl-D-mannosamine + 2 NAD+ + H2O <=> UDP-N-acetyl-D-mannosaminouronate + 2 NADH + 2 H+ (R03317, EC 1.1.1.336). Catalysed by UDP-N-acetyl-D-mannosaminuronic acid dehydrogenase: PAB0378.

Reductive pentose phosphate cycle (Calvin cycle) (module M00165, partly present)
(1) CO2 + D-Ribulose 1,5-bisphosphate <=> 3-Phospho-D-glycerate. D-Ribulose 1,5-bisphosphate + CO2 + H2O <=> 2 3-Phospho-D-glycerate (R00024, EC 4.1.1.39). Catalysed by ribulose-bisphosphate carboxylase large chain: PAB1580.
(2) 3-Phospho-D-glycerate <=> 3-Phospho-D-glyceroyl phosphate. Reaction R01512 (PAB1679), as in step 7 of module M00001.
(3) 3-Phospho-D-glyceroyl phosphate <=> D-Glyceraldehyde 3-phosphate. Reaction R01061 (gap), as in step 6 of module M00001. Alternatively: Reaction R01063 (gap), as in step 6 of module M00001.
(4) D-Glyceraldehyde 3-phosphate <=> Glycerone phosphate. Reaction R01015 (PAB1208), as in step 5 of module M00001.
(5) D-Glyceraldehyde 3-phosphate + Glycerone phosphate <=> D-Fructose 1,6-bisphosphate. Reaction R01068 (PAB1515, PAB0049), as in step 4 of module M00001.
(6) D-Fructose 1,6-bisphosphate <=> D-Fructose 6-phosphate. Reaction R00762 (PAB1515), as in step 8 of module M00003.
(7) D-Fructose 6-phosphate + D-Glyceraldehyde 3-phosphate <=> D-Erythrose 4-phosphate + D-Xylulose 5-phosphate (R01067, EC 2.2.1.1). Catalysed by transketolase: tkt1 (PAB0295), tkt2 (PAB0296).
(8) D-Erythrose 4-phosphate + Glycerone phosphate <=> Sedoheptulose 1,7-bisphosphate. Sedoheptulose 1,7-bisphosphate <=> Glycerone phosphate + D-Erythrose 4-phosphate (R01829, EC 4.1.2.13). Catalysed by fructose-bisphosphate aldolase, class I: PAB0049.
(9) From the product of step 7: D-Erythrose 4-phosphate + D-Fructose 6-phosphate <=> Sedoheptulose 7-phosphate + D-Glyceraldehyde 3-phosphate. Reaction R08575. No gene is listed for this step.
(10) From the product of step 8: Sedoheptulose 1,7-bisphosphate <=> Sedoheptulose 7-phosphate. Reaction R01845. No gene is listed for this step.
(11) Sedoheptulose 7-phosphate + D-Glyceraldehyde 3-phosphate <=> D-Ribose 5-phosphate + D-Xylulose 5-phosphate (R01641, EC 2.2.1.1). Catalysed by transketolase: tkt1, tkt2.
(12) D-Ribose 5-phosphate <=> D-Ribulose 5-phosphate. Reaction R01056 (rpi), as in step 3 of module M00580.
(13) From the product of step 11: D-Xylulose 5-phosphate <=> D-Ribulose 5-phosphate. Reaction R01529. No gene is listed for this step.
(14) D-Ribulose 5-phosphate <=> D-Ribulose 1,5-bisphosphate. Reaction R01523. No gene is listed for this step.

Valine/isoleucine biosynthesis, pyruvate => valine / 2-oxobutanoate => isoleucine (module M00019, partly present)
(1) Pyruvate <=> (S)-2-Acetolactate. (S)-2-Acetolactate + CO2 <=> 2 Pyruvate (R00226, EC 2.2.1.6). Catalysed by acetolactate synthase I/II/III large subunit: ilvB (PAB0888).
(2) (S)-2-Acetolactate <=> 3-Hydroxy-3-methyl-2-oxobutanoic acid (R05071, EC 1.1.1.86). Catalysed by ketol-acid reductoisomerase: ilvC (PAB0889).
(3) 3-Hydroxy-3-methyl-2-oxobutanoic acid => (R)-2,3-Dihydroxy-3-methylbutanoate. (R)-2,3-Dihydroxy-3-methylbutanoate + NADP+ <=> 3-Hydroxy-3-methyl-2-oxobutanoic acid + NADPH + H+ (R04440, EC 1.1.1.86). Catalysed by ketol-acid reductoisomerase: ilvC.
Alternative to steps 2-3: (S)-2-Acetolactate => (R)-2,3-Dihydroxy-3-methylbutanoate. (R)-2,3-Dihydroxy-3-methylbutanoate + NADP+ <=> (S)-2-Acetolactate + NADPH + H+ (R04439, EC 1.1.1.86). Catalysed by ketol-acid reductoisomerase: ilvC.
(4) (R)-2,3-Dihydroxy-3-methylbutanoate <=> 3-Methyl-2-oxobutanoic acid. (R)-2,3-Dihydroxy-3-methylbutanoate <=> 3-Methyl-2-oxobutanoic acid + H2O (R04441, EC 4.2.1.9). Catalysed by dihydroxy-acid dehydratase: ilvD (PAB0895).
(5) 3-Methyl-2-oxobutanoic acid <=> L-Valine. Reaction R01214. No gene is listed for this step.
(6) New starting compound: 2-Oxobutanoate <=> (S)-2-Aceto-2-hydroxybutanoate. Pyruvate + 2-Oxobutanoate <=> (S)-2-Aceto-2-hydroxybutanoate + CO2 (R08648, EC 2.2.1.6). Catalysed by acetolactate synthase I/II/III large subunit: ilvB.
(7) (S)-2-Aceto-2-hydroxybutanoate <=> (R)-3-Hydroxy-3-methyl-2-oxopentanoate (R05069, EC 1.1.1.86). Catalysed by ketol-acid reductoisomerase: ilvC.
(8) (R)-3-Hydroxy-3-methyl-2-oxopentanoate => (R)-2,3-Dihydroxy-3-methylpentanoate. (R)-2,3-Dihydroxy-3-methylpentanoate + NADP+ <=> (R)-3-Hydroxy-3-methyl-2-oxopentanoate + NADPH + H+ (R05068, EC 1.1.1.86). Catalysed by ketol-acid reductoisomerase: ilvC.
